Alternate Carbon Metabolism in an organism or community that the file does not name (part 1 of 2)
Subsystem of P2_D12 (Mvgnu/glyclact), a genome-scale metabolic model of an organism or community that the file does not name. It holds 184 reactions and 165 genes.
The model file names no subsystems; reactions are grouped by the subsystem or pathway that their identifiers have in BiGG, VMH, KEGG or MetaCyc, so a group may be only a fragment of its pathway.

- 3-Hydroxypropanal + H+ + Nicotinamide adenine dinucleotide phosphate - reduced <=> 1,3-Propanediol + Nicotinamide adenine dinucleotide phosphate in the cytosol. 1,3-propanediol dehydrogenase, no gene assigned.
- 2-Dehydro-D-gluconate + H+ + Nicotinamide adenine dinucleotide - reduced => D-Gluconate + Nicotinamide adenine dinucleotide in the cytosol. 2-dehydro-D-gluconate reductase (NADH), encoded by JOLBCOOK_00499 or JOLBCOOK_02434. Rhea 27910, 27911; MetaNetX MNXR94783.
- D-Gluconate + Nicotinamide adenine dinucleotide <=> 5-Dehydro-D-gluconate + H+ + Nicotinamide adenine dinucleotide - reduced in the cytosol. 5-keto-D-gluconate 5-reductase, encoded by JOLBCOOK_03447.
- 5-Dehydro-D-gluconate + H+ + Nicotinamide adenine dinucleotide phosphate - reduced => D-Gluconate + Nicotinamide adenine dinucleotide phosphate in the cytosol. 5-dehydro-D-gluconate reductase (EC 1.1.1.69), encoded by JOLBCOOK_01958 or JOLBCOOK_04167. Rhea 23936, 23937; KEGG R01740; MetaNetX MNXR95065.
- ATP + D-Gluconate => 6-Phospho-D-gluconate + ADP + H+ in the cytosol. Gluconokinase (EC 2.7.1.12), encoded by JOLBCOOK_02197. Rhea 19433, 19434; KEGG R01737; MetaNetX MNXR100390.
- 6-Phospho-D-gluconate + H2O => D-Gluconate + Phosphate in the cytosol. Phosphogluconate phosphatase, encoded by JOLBCOOK_04473.
- 5-Dehydro-D-gluconate + H+ + Nicotinamide adenine dinucleotide - reduced <=> L-Idonate + Nicotinamide adenine dinucleotide in the cytosol. L-idonate 5-dehydrogenase (EC 1.1.1.264, 1.1.1.366), encoded by JOLBCOOK_02392. Rhea 21172, 21173; KEGG R05683; MetaNetX MNXR100801.
- 5-Dehydro-D-gluconate + H+ + Nicotinamide adenine dinucleotide phosphate - reduced => L-Idonate + Nicotinamide adenine dinucleotide phosphate in the cytosol. L-indonate 5-dehydrogenase (NADP) (EC 1.1.1.264), encoded by JOLBCOOK_02392. Rhea 21176, 21177; KEGG R05684; MetaNetX MNXR100802.
- 2-Dehydro-D-gluconate + H+ + Nicotinamide adenine dinucleotide phosphate - reduced => D-Gluconate + Nicotinamide adenine dinucleotide phosphate in the cytosol. 2-dehydro-D-gluconate reductase (NADPH) (EC 1.1.1.215), encoded by JOLBCOOK_00499 or JOLBCOOK_02434. Rhea 16653, 16654; KEGG R01739; MetaNetX MNXR94784.
- 3-hydroxycinnamic acid + H+ + Nicotinamide adenine dinucleotide - reduced + O2 => 2,3-dihydroxicinnamic acid + H2O + Nicotinamide adenine dinucleotide in the cytosol. 3-hydroxycinnamate hydroxylase (EC 1.14.13.127), no gene assigned. Rhea 27846, 27847; KEGG R06787; MetaNetX MNXR94893.
- 2,3-dihydroxicinnamic acid + O2 => H+ + 2-hydroxy-6-ketononatrienedioate in the cytosol. 2,3-dihydroxycinnamate 1,2-dioxygenase (EC 1.13.11.16), no gene assigned. KEGG R06788; MetaNetX MNXR97379.
- H2O + 2-hydroxy-6-ketononatrienedioate => Fumarate + H+ + 2-Oxopent-4-enoate in the cytosol. 2-hydroxy-6-ketononotrienedioate hydrolase (EC 3.7.1.14), no gene assigned. MetaNetX MNXR138519.
- H2O + 2-Oxopent-4-enoate => 4-Hydroxy-2-oxopentanoate in the cytosol. 2-oxopent-4-enoate hydratase (EC 4.2.1.80), no gene assigned. Rhea 22580, 22581; MetaNetX MNXR126136.
- 4-Hydroxy-2-oxopentanoate => Acetaldehyde + Pyruvate in the cytosol. 4-hydroxy-2-oxopentanoate aldolase (EC 4.1.2.n4, 4.1.3.39), no gene assigned. KEGG R00750; MetaNetX MNXR100679.
- Acetaldehyde + H2O + Nicotinamide adenine dinucleotide phosphate => Acetate + 2 H+ + Nicotinamide adenine dinucleotide phosphate - reduced in the cytosol. Aldehyde dehydrogenase (acetaldehyde, NADP) (EC 1.2.1.-, 1.2.1.4, 1.2.1.5), encoded by JOLBCOOK_01140 or JOLBCOOK_02398 or JOLBCOOK_03540. Rhea 25298, 25299; KEGG R00711; MetaNetX MNXR95750.
- 2-Dehydro-3-deoxy-D-galactonate 6-phosphate <=> Glyceraldehyde 3-phosphate + Pyruvate in the cytosol. 2-dehydro-3-deoxy-6-phosphogalactonate aldolase (EC 4.1.2.21, 4.1.2.55), no gene assigned. Rhea 24464, 24465; KEGG R01064; MetaNetX MNXR97220.
- Glyceraldehyde 3-phosphate + H2O => D-Glyceraldehyde + Phosphate in the cytosol. Glyceraldehyde-3-phosphate phosphatase, encoded by JOLBCOOK_01666.
- D-Glyceraldehyde + H+ + Nicotinamide adenine dinucleotide - reduced <=> Glycerol + Nicotinamide adenine dinucleotide in the cytosol. Alcohol dehydrogenase (glycerol) (EC 1.1.1.21, 1.1.1.72), encoded by JOLBCOOK_00195 or JOLBCOOK_03481 or JOLBCOOK_04255. Rhea 30027, 30028; KEGG R01036; MetaNetX MNXR95709.
- Glycerol + Nicotinamide adenine dinucleotide => Dihydroxyacetone + H+ + Nicotinamide adenine dinucleotide - reduced in the cytosol. Glycerol dehydrogenase (EC 1.1.1.6), encoded by JOLBCOOK_00339 or JOLBCOOK_00360. Rhea 13769, 13770; KEGG R01034; MetaNetX MNXR100326.
- Dihydroxyacetone + Phosphoenolpyruvate => Dihydroxyacetone phosphate + Pyruvate in the cytosol. Dihydroxyacetone phosphotransferase (EC 2.7.1.121), encoded by JOLBCOOK_03740 or (JOLBCOOK_03577 and JOLBCOOK_03578). Rhea 18381, 18382; KEGG R01012; MetaNetX MNXR97364.
- Dihydroxyacetone phosphate + H2O => Dihydroxyacetone + Phosphate in the cytosol. Alkaline phosphatase (EC 3.1.3.1, 3.1.3.2), encoded by JOLBCOOK_02122 or JOLBCOOK_04473. Rhea 51728, 51729; KEGG R01010; MetaNetX MNXR95764.
- Glycerol 3-phosphate + Nicotinamide adenine dinucleotide phosphate <=> Dihydroxyacetone phosphate + H+ + Nicotinamide adenine dinucleotide phosphate - reduced in the cytosol. Glycerol-3-phosphate dehydrogenase (NADP) (EC 1.1.1.94), encoded by JOLBCOOK_03902. Rhea 11096, 11097; KEGG R00844; MetaNetX MNXR99877.
- L-Rhamnulose 1-phosphate <=> Dihydroxyacetone phosphate + L-Lactaldehyde in the cytosol. Rhamnulose-1-phosphate aldolase (EC 4.1.2.19), encoded by JOLBCOOK_04256. Rhea 19689, 19690; KEGG R02263; MetaNetX MNXR104043.
- D-Tagatose 1,6-biphosphate <=> Dihydroxyacetone phosphate + Glyceraldehyde 3-phosphate in the cytosol. Tagatose-bisphosphate aldolase (EC 4.1.2.40), encoded by JOLBCOOK_01316 or JOLBCOOK_02310 or (JOLBCOOK_01311 and JOLBCOOK_01316). Rhea 22948, 22949; KEGG R01069; MetaNetX MNXR104798.
- H2O + L-Lactaldehyde + Nicotinamide adenine dinucleotide => 2 H+ + L-Lactate + Nicotinamide adenine dinucleotide - reduced in the cytosol. Lactaldehyde dehydrogenase (EC 1.2.1.22), encoded by JOLBCOOK_02671. Rhea 14277, 14278; KEGG R01446; MetaNetX MNXR101018.
- Methylisocitrate <=> Pyruvate + Succinate in the cytosol. Methylisocitrate lyase (EC 4.1.3.30), encoded by JOLBCOOK_00898. Rhea 16809, 16810; KEGG R00409; MetaNetX MNXR101415.
- ATP + Glycerol => ADP + Glycerol 3-phosphate + H+ in the cytosol. Glycerol kinase (EC 2.7.1.30), encoded by JOLBCOOK_03916. Rhea 21644, 21645; KEGG R00847; MetaNetX MNXR100348.
- Glycerol 3-phosphate + H2O => Glycerol + Phosphate in the cytosol. Glycerol-3-phosphatase (EC 3.1.3.2, 3.1.3.21), encoded by JOLBCOOK_01014 or JOLBCOOK_02498. KEGG R00841; MetaNetX MNXR99894.
- 3-(3-hydroxy-phenyl)propionate + H+ + Nicotinamide adenine dinucleotide - reduced + O2 => 3-(2,3-Dihydroxyphenyl)propanoate + H2O + Nicotinamide adenine dinucleotide in the cytosol. 3-(3-hydroxy-phenyl)propionate hydroxylase (EC 1.14.13.127), no gene assigned. Rhea 24785, 24786; KEGG R06786; MetaNetX MNXR94903.
- 3-(2,3-Dihydroxyphenyl)propanoate + O2 => H+ + 2-Hydroxy-6-oxonona-2,4-diene-1,9-dioate in the cytosol. 2,3-dihydroxypheylpropionate 1,2-dioxygenase (EC 1.13.11.16), no gene assigned. Rhea 23840, 23841; KEGG R04376; MetaNetX MNXR100695.
- H2O + 2-Hydroxy-6-oxonona-2,4-diene-1,9-dioate => H+ + 2-Oxopent-4-enoate + Succinate in the cytosol. 2-hydroxy-6-ketonona-2,4-dienedioic acid hydrolase (EC 3.7.1.14), no gene assigned. MetaNetX MNXR138518.
- 1,4-alpha-D-glucan => Maltohexaose in the cytosol. Alpha-amylase, encoded by JOLBCOOK_03535. MetaNetX MNXR95153.
- Maltose + Maltohexaose => D-Glucose + Maltoheptaose in the cytosol. Amylomaltase (maltohexaose) (EC 2.4.1.25), encoded by JOLBCOOK_03066. MetaNetX MNXR95803.
- D-Glucose <=> D-Fructose in the cytosol. Xylose isomerase (EC 5.3.1.5), encoded by JOLBCOOK_00837. Rhea 28546, 28547; KEGG R00307; MetaNetX MNXR105254.
- ATP + D-Fructose => ADP + D-Fructose 6-phosphate + H+ in the cytosol. Hexokinase (D-fructose:ATP) (EC 2.7.1.1, 2.7.1.4), encoded by JOLBCOOK_01254 or JOLBCOOK_03556. KEGG R00867; MetaNetX MNXR100614.
- Allulose 6-phosphate <=> D-Fructose 6-phosphate in the cytosol. Allulose 6-phosphate epimerase (EC 5.1.3.-), encoded by JOLBCOOK_01332. KEGG R09031; MetaNetX MNXR95774.
- D-Fructose 6-phosphate + H2O => D-Fructose + Phosphate in the cytosol. D-fructose 6-phosphate phosphatase, encoded by JOLBCOOK_02095 or JOLBCOOK_02440 or JOLBCOOK_02498 or JOLBCOOK_03777 or JOLBCOOK_04473. MetaNetX MNXR99077.
- D-Mannitol 1-phosphate + Nicotinamide adenine dinucleotide <=> D-Fructose 6-phosphate + H+ + Nicotinamide adenine dinucleotide - reduced in the cytosol. Mannitol-1-phosphate 5-dehydrogenase (EC 1.1.1.17), encoded by JOLBCOOK_02412. Rhea 19661, 19662; KEGG R02703; MetaNetX MNXR101311.
- D-Mannose 6-phosphate <=> D-Fructose 6-phosphate in the cytosol. Mannose-6-phosphate isomerase (EC 5.3.1.8), encoded by JOLBCOOK_00537. KEGG R01819; MetaNetX MNXR101382.
- Nicotinamide adenine dinucleotide + D-Sorbitol 6-phosphate <=> D-Fructose 6-phosphate + H+ + Nicotinamide adenine dinucleotide - reduced in the cytosol. Sorbitol-6-phosphate dehydrogenase (EC 1.1.1.140), no gene assigned. Rhea 19837, 19838; KEGG R05607; MetaNetX MNXR104285.
- H2O + Maltoheptaose => D-Glucose + Maltohexaose in the cytosol. Maltodextrin glucosidase (maltoheptaose) (EC 3.2.1.20), encoded by JOLBCOOK_03647. MetaNetX MNXR101623.
- H2O + Maltohexaose => D-Glucose + Maltopentaose in the cytosol. Maltodextrin glucosidase (maltohexaose) (EC 3.2.1.20), encoded by JOLBCOOK_03647. MetaNetX MNXR101622.
- Maltose + Maltopentaose => D-Glucose + Maltohexaose in the cytosol. Amylomaltase (maltopentaose) (EC 2.4.1.25), encoded by JOLBCOOK_03066. MetaNetX MNXR95802.
- Maltohexaose + Phosphate <=> D-Glucose 1-phosphate + Maltopentaose in the cytosol. Maltodextrin phosphorylase (maltohexaose) (EC 2.4.1.1), encoded by JOLBCOOK_02265 or JOLBCOOK_03067. Rhea 29683, 29684; MetaNetX MNXR101633.
- Maltopentaose + Phosphate <=> D-Glucose 1-phosphate + Maltotetraose in the cytosol. Maltodextrin phosphorylase (maltopentaose) (EC 2.4.1.1), encoded by JOLBCOOK_02265 or JOLBCOOK_03067. Rhea 29647, 29648; MetaNetX MNXR101632.
- Maltoheptaose + Phosphate <=> D-Glucose 1-phosphate + Maltohexaose in the cytosol. Maltodextrin phosphorylase (maltoheptaose) (EC 2.4.1.1), encoded by JOLBCOOK_02265 or JOLBCOOK_03067. MetaNetX MNXR101634.
- D-Glucose 1-phosphate <=> D-Glucose 6-phosphate in the cytosol. Phosphoglucomutase (EC 5.4.2.2, 5.4.2.5, 5.4.2.8), encoded by JOLBCOOK_00999 or JOLBCOOK_04473. KEGG R08639; MetaNetX MNXR102548.
- Fructoselysine Phosphate + H2O <=> D-Glucose 6-phosphate + L-Lysine in the cytosol. Fructoselysine phosphate deglycase, no gene assigned. MetaNetX MNXR99653.
- D-Glucose 6-phosphate + UDPglucose => H+ + Alpha,alpha'-Trehalose 6-phosphate + UDP in the cytosol. Alpha,alpha-trehalose-phosphate synthase (UDP-forming) (EC 2.4.1.15), encoded by JOLBCOOK_03511. Rhea 18889, 18890; KEGG R00836, R06043; MetaNetX MNXR143415.
- H2O + Alpha,alpha'-Trehalose 6-phosphate => D-Glucose 6-phosphate + D-Glucose in the cytosol. Trehalose-6-phosphate hydrolase (EC 3.2.1.122, 3.2.1.93), encoded by JOLBCOOK_03083. Rhea 23008, 23009; KEGG R00837, R06113; MetaNetX MNXR104925.
- H2O + Alpha,alpha'-Trehalose 6-phosphate => Phosphate + Trehalose in the cytosol. Trehalose-phosphatase (EC 3.1.3.12), encoded by JOLBCOOK_03512. Rhea 23420, 23421; KEGG R02778, R06228; MetaNetX MNXR104926.
- Trehalose <=> Maltose in the cytosol. Maltose trehalose isomerase (EC 5.4.99.16), encoded by JOLBCOOK_03371. Rhea 15145, 15146; KEGG R01557, R06218; MetaNetX MNXR101757.
- Maltose + Maltotriose => D-Glucose + Maltotetraose in the cytosol. Amylomaltase (maltotriose) (EC 2.4.1.25), encoded by JOLBCOOK_03066. MetaNetX MNXR95800.
- Maltose + Maltotetraose => D-Glucose + Maltopentaose in the cytosol. Amylomaltase (maltotetraose) (EC 2.4.1.25), encoded by JOLBCOOK_03066. MetaNetX MNXR95801.
- H2O + Maltopentaose => D-Glucose + Maltotetraose in the cytosol. Maltodextrin glucosidase (maltopentaose) (EC 3.2.1.20, 3.2.1.74), encoded by JOLBCOOK_03647. MetaNetX MNXR101621.
- H2O + Maltotetraose => D-Glucose + Maltotriose in the cytosol. Maltodextrin glucosidase (maltotetraose), encoded by JOLBCOOK_03647. MetaNetX MNXR101620.
- H2O + Maltotriose => D-Glucose + Maltose in the cytosol. Maltodextrin glucosidase (maltotriose) (EC 3.2.1.20), encoded by JOLBCOOK_03400 or JOLBCOOK_03647. MetaNetX MNXR101619.
- H2O + Trehalose => 2 D-Glucose in the cytosol. Alpha,alpha-trehalase (EC 3.2.1.28), encoded by JOLBCOOK_03510. Rhea 20868, 20869; KEGG R00010, R06103; MetaNetX MNXR95163.
- Alpha-D-Galactose 1-phosphate + UDPglucose <=> D-Glucose 1-phosphate + UDPgalactose in the cytosol. UDPglucose--hexose-1-phosphate uridylyltransferase (EC 2.7.7.12), encoded by JOLBCOOK_02754. Rhea 13989, 13990; KEGG R00955; MetaNetX MNXR143436.
- UDPglucose <=> UDPgalactose in the cytosol. UDPglucose 4-epimerase (EC 5.1.3.2), encoded by JOLBCOOK_00003 or JOLBCOOK_00513 or JOLBCOOK_02109 or JOLBCOOK_02755. Rhea 22168, 22169; KEGG R00291; MetaNetX MNXR143428.
- 1,4-alpha-D-glucan => Maltohexaose in the periplasm. Alpha-amylase (periplasm), encoded by JOLBCOOK_01170. MetaNetX MNXR95153.
- Arbutin 6-phosphate + H2O => D-Glucose 6-phosphate + Hydroquinone in the cytosol. Arbutin 6-phosphate glucohydrolase (EC 3.2.1.86), encoded by JOLBCOOK_00096 or JOLBCOOK_00407 or JOLBCOOK_02299 or JOLBCOOK_03376 or JOLBCOOK_04022. MetaNetX MNXR95165.
- N-acetylmuramate 6-phosphate + H2O => N-Acetyl-D-glucosamine 6-phosphate + D-Lactate in the cytosol. N-acetylmuramate 6-phosphate hydrolase (EC 4.2.1.126), encoded by JOLBCOOK_01279. Rhea 26410, 26411; KEGG R08555; MetaNetX MNXR95273.
- N-Acetyl-D-glucosamine 6-phosphate + H2O => Acetate + D-Glucosamine 6-phosphate in the cytosol. N-acetylglucosamine-6-phosphate deacetylase (EC 3.5.1.25), encoded by JOLBCOOK_01012. Rhea 22936, 22937; KEGG R02059; MetaNetX MNXR95528.
- D-Glucosamine 6-phosphate + H2O => D-Fructose 6-phosphate + Ammonium in the cytosol. Glucosamine-6-phosphate deaminase (EC 3.5.99.6), encoded by JOLBCOOK_01011. KEGG R00765; MetaNetX MNXR99905.
- N-Acetyl-D-mannosamine 6-phosphate <=> N-Acetyl-D-glucosamine 6-phosphate in the cytosol. N-acetylmannosamine 6-phosphate epimerase (EC 5.1.3.9), encoded by JOLBCOOK_02995. Rhea 25257, 25258; KEGG R02087; MetaNetX MNXR95804.
- N-Acetylneuraminate => N-Acetyl-D-mannosamine + Pyruvate in the cytosol. N-Acetylneuraminate lyase (EC 4.1.3.3), encoded by JOLBCOOK_03333. Rhea 23296, 23297; KEGG R01811; MetaNetX MNXR95296.
- N-Acetyl-D-mannosamine + ATP => N-Acetyl-D-mannosamine 6-phosphate + ADP + H+ in the cytosol. N-acetyl-D-mannosamine kinase (EC 2.7.1.60), encoded by JOLBCOOK_00557 or JOLBCOOK_03335. Rhea 25253, 25254; KEGG R02705; MetaNetX MNXR95805.
- Adenosine + H2O => Adenine + D-Ribose in the cytosol. Adenosine hydrolase (EC 3.2.2.1, 3.2.2.7, 3.2.2.8), encoded by JOLBCOOK_02709 or JOLBCOOK_03608. Rhea 18669, 18670; KEGG R01245; MetaNetX MNXR95459.
- ATP + D-Ribose => ADP + H+ + Alpha-D-Ribose 5-phosphate in the cytosol. Ribokinase (EC 2.7.1.15), encoded by JOLBCOOK_00561 or JOLBCOOK_01330 or JOLBCOOK_02485. MetaNetX MNXR103431.
- Alpha-D-Ribose 1-phosphate <=> Alpha-D-Ribose 5-phosphate in the cytosol. Phosphopentomutase (EC 5.4.2.2, 5.4.2.7), encoded by JOLBCOOK_01604. MetaNetX MNXR103115.
- H2O + Alpha-D-Ribose 5-phosphate => Phosphate + D-Ribose in the cytosol. Ribose 5-phosphate phosphatase, encoded by JOLBCOOK_01014 or JOLBCOOK_02095 or JOLBCOOK_02440 or JOLBCOOK_02498 or JOLBCOOK_04473. MetaNetX MNXR103410.
- Butanol + Nicotinamide adenine dinucleotide <=> Butanal + H+ + Nicotinamide adenine dinucleotide - reduced in the cytosol. Alcohol dehydrogenase (butanol) (EC 1.1.1.-), encoded by JOLBCOOK_04255. Rhea 33199, 33200; KEGG R03544; MetaNetX MNXR95728.
- Butanal + H2O + Nicotinamide adenine dinucleotide => Butyrate (n-C4:0) + 2 H+ + Nicotinamide adenine dinucleotide - reduced in the cytosol. Aldehyde dehydrogenase (butanal, NAD), no gene assigned. MetaNetX MNXR95755.
- H2O + Nicotinamide adenine dinucleotide phosphate + Propanal => 2 H+ + Nicotinamide adenine dinucleotide phosphate - reduced + Propionate (n-C3:0) in the cytosol. Aldehyde dehydrogenase (propanal, NADP), encoded by JOLBCOOK_02398. MetaNetX MNXR95754.
- ATP + Coenzyme A + Propionate (n-C3:0) => ADP + Phosphate + Propanoyl-CoA in the cytosol. Acetate-CoA ligase (ADP-forming) (EC 6.2.1.13), encoded by JOLBCOOK_04427. MetaNetX MNXR95221.
- Nicotinamide adenine dinucleotide phosphate + Propanoyl-CoA <=> H+ + Nicotinamide adenine dinucleotide phosphate - reduced + Propenoyl-CoA in the cytosol. Propanoyl-CoA:NADP+ 2-oxidoreductase (EC 1.3.1.-, 1.3.1.84), encoded by JOLBCOOK_00262. Rhea 26454, 26455; KEGG R00919; MetaNetX MNXR102415.
- Phosphate + Propanoyl-CoA => Coenzyme A + Propanoyl phosphate in the cytosol. Phosphate acetyltransferase (EC 2.3.1.222, 2.3.1.8), encoded by JOLBCOOK_02100. Rhea 28046, 28047; KEGG R00921; MetaNetX MNXR102416.
- ADP + Propanoyl phosphate <=> ATP + Propionate (n-C3:0) in the cytosol. Propionate kinase (EC 2.7.2.15), encoded by JOLBCOOK_02099 or JOLBCOOK_03512. MetaNetX MNXR95897.
- D-Allose + ATP => ADP + D-Allose 6-phosphate + H+ in the cytosol. Allose kinase (EC 2.7.1.55), encoded by JOLBCOOK_01331. KEGG R03576; MetaNetX MNXR95765.
- D-Allose 6-phosphate <=> Allulose 6-phosphate in the cytosol. Allose 6-phosphate isomerase (EC 5.3.1.6), no gene assigned. Rhea 28430, 28431; KEGG R09030; MetaNetX MNXR95766.
- Allantoate + 2 H2O + 2 H+ => CO2 + 2 Ammonium + (-)-Ureidoglycolate in the cytosol. Allantoate amidohydrolase (EC 3.5.3.9), encoded by JOLBCOOK_04087. Rhea 32279, 32280; MetaNetX MNXR95768.
- D-Altronate => 2-Dehydro-3-deoxy-D-gluconate + H2O in the cytosol. Altronate hydrolase (EC 4.2.1.7), encoded by JOLBCOOK_03361. Rhea 15957, 15958; KEGG R01540; MetaNetX MNXR138045.
- 2-Dehydro-3-deoxy-D-gluconate + ATP => 2-Dehydro-3-deoxy-D-gluconate 6-phosphate + ADP + H+ in the cytosol. 2-dehydro-3-deoxygluconokinase (EC 2.7.1.178, 2.7.1.45), encoded by JOLBCOOK_02348. Rhea 14797, 14798; KEGG R01541; MetaNetX MNXR138209.
- L-Arabinose <=> L-Ribulose in the cytosol. L-arabinose isomerase (EC 5.3.1.4, 5.3.1.5), encoded by JOLBCOOK_00583. MetaNetX MNXR95922.
- ATP + L-Ribulose => ADP + H+ + L-Ribulose 5-phosphate in the cytosol. L-ribulokinase (L-ribulose) (EC 2.7.1.16), encoded by JOLBCOOK_00582. Rhea 22072, 22073; KEGG R02439; MetaNetX MNXR103433.
- L-Ribulose 5-phosphate <=> D-Xylulose 5-phosphate in the cytosol. L-ribulose-phosphate 4-epimerase (EC 5.1.3.4), encoded by JOLBCOOK_00238 or JOLBCOOK_02266. Rhea 22368, 22369; KEGG R05850; MetaNetX MNXR103434.
- L-ascorbate-6-phosphate + H2O => 3-keto-L-gulonate-6-phosphate + H+ in the cytosol. L-ascorbate 6-phosphate lactonase (EC 3.1.1.-), encoded by JOLBCOOK_02272. Rhea 28803, 28804; KEGG R07677; MetaNetX MNXR138067.
- 3-keto-L-gulonate-6-phosphate + H+ => CO2 + L-Xylulose 5-phosphate in the cytosol. 3-keto-L-gulonate 6-phosphate decarboxylase (EC 4.1.1.85), encoded by JOLBCOOK_02268. Rhea 14353, 14354; KEGG R07125; MetaNetX MNXR100935.
- L-Xylulose 5-phosphate => L-Ribulose 5-phosphate in the cytosol. L-xylulose 5-phosphate 3-epimerase (EC 5.-.-.-, 5.1.3.22), encoded by JOLBCOOK_02267. Rhea 18497, 18498; KEGG R03244; MetaNetX MNXR105224.
- 6-Phospho-beta-D-glucosyl-(1,4)-D-glucose + H2O => D-Glucose 6-phosphate + D-Glucose in the cytosol. 6-phospho-beta-glucosidase, encoded by JOLBCOOK_00096 or JOLBCOOK_00407 or JOLBCOOK_02299 or JOLBCOOK_02540 or JOLBCOOK_04022. MetaNetX MNXR96242.
- Cyclic diguanosine monophosphate + H2O => 5-Phosphoguanylyl(3->5)guanosine + H+ in the cytosol. 3,5-cyclic-nucleotide phosphodiesterase, encoded by JOLBCOOK_00404 or JOLBCOOK_00701 or JOLBCOOK_00931 or JOLBCOOK_01126 or JOLBCOOK_01248 or JOLBCOOK_02346 or JOLBCOOK_02351 or JOLBCOOK_03071 or JOLBCOOK_03616 or JOLBCOOK_03676. MetaNetX MNXR96524.
- Cytidine + H2O => Cytosine + D-Ribose in the cytosol. Cytidine hydrolase (EC 3.2.2.3, 3.2.2.8), encoded by JOLBCOOK_02709 or JOLBCOOK_03608. Rhea 27958, 27959; KEGG R02137; MetaNetX MNXR97040.